One subsystem of Lactobacillus iners LactinV 11V1-d (Tjmoutinho/Lactobacillus), a genome-scale metabolic model of Lactobacillus iners: 5 reactions and 5 genes.
The model file names no subsystems; reactions are grouped by the subsystem or pathway that their identifiers have in BiGG, VMH, KEGG or MetaCyc, so a group may be only a fragment of its pathway.

reaction | equation | compartment | EC | gene rule | PMID
N-Acetyl-L-aspartate amidohydrolase | H2O + N-Acetyl-L-aspartate <-> Acetate + L-Aspartate | cytosol | 3.5.1.15 | 879300_._3_._peg_._336 | -
L-aspartate:L-glutamine amido-ligase (AMP-forming) | H2O + ATP + L-Aspartate + L-Glutamine -> PPi + AMP + L-Glutamate + 2 H+ + L-Asparagine | cytosol | 6.3.5.4 | 879300_._3_._peg_._631 | -
L-Glutamate:ammonia ligase (ADP-forming) | ATP + NH3 + L-Glutamate -> ADP + Phosphate + L-Glutamine + H+ | cytosol | 6.3.1.2 | 879300_._3_._peg_._77 | -
L-Aspartate:ammonia ligase (AMP-forming) | ATP + NH3 + L-Aspartate -> PPi + AMP + 2 H+ + L-Asparagine | cytosol | 6.3.1.1, 6.3.5.4 | 879300_._3_._peg_._369 | -
Carbon-dioxide:ammonia ligase (ADP-forming,carbamate-phosphorylating) | H2O + 2 ATP + CO2 + NH3 <-> 2 ADP + Phosphate + 3 H+ + Carbamoylphosphate | cytosol | 6.3.4.16, 6.3.4.16- | 879300_._3_._peg_._324 | -

Subsystem: Alanine, aspartate and glutamate metabolism